91891.57 (emmamglass/PATHGENN): Pyrimidine metabolism
Organism: Legionella pneumophila subsp. pneumophila
69 reactions and 54 genes.
The model file names no subsystems; reactions are grouped by the subsystem or pathway that their identifiers have in BiGG, VMH, KEGG or MetaCyc, so a group may be only a fragment of its pathway.
Identifiers like pen:PSEEN1365 are KEGG genes, often of other species, which seem to stand in for this genome's matching genes.

- UDP-glucose + H2O -> Glucose-1-phosphate + 2 H+ + UMP in the cytosol. Udpglucose Pyrophosphohydrolase (EC 3.6.1.45, 3.6.1.8, 3.6.1.9), encoded by pen:PSEEN1365.
- H2O + UMP -> Uridine + Phosphate in the cytosol. Rxnqt-4150 (EC 3.1.3.5), encoded by lpp:lpp1245 or lpp:lpp2731 or bana:BARAN1_0251 or mdv:C5Q96_06450 or pcay:FRD00_28655.
- Phosphate + Uridine <-> Uracil + Ribose 1-phosphate in the cytosol. Uridine:Phosphate Alpha-D-Ribosyltransferase (EC 2.4.2.2, 2.4.2.3), encoded by lph:LPV_1533.
- Uracil + PRPP -> PPi + H+ + UMP in the cytosol. UMP diphosphorylase (EC 2.4.2.9), encoded by lpo:LPO_2315 or lpn:lpg2243.
- ATP + H+ + UMP <-> ADP + UDP in the cytosol. Ump Kinase (EC 2.7.4.14, 2.7.4.22, 2.7.4.4), encoded by lph:LPV_1537 or lpp:lpp1677.
- ITP + Uridine <-> H+ + IDP + UMP in the cytosol. ITP:uridine 5'-phosphotransferase (EC 2.7.1.48), encoded by lph:LPV_2130 or lpp:lpp1167 or lpp:lpp0585.
- ITP + Cytidine <-> CMP + H+ + IDP in the cytosol. ITP:cytidine 5'-phosphotransferase (EC 2.7.1.48), encoded by lph:LPV_2130 or lpp:lpp1167 or lpp:lpp0585.
- Uridine + dUTP <-> H+ + UMP + dUDP in the cytosol. dUTP:uridine 5'-phosphotransferase (EC 2.7.1.48), encoded by lph:LPV_2130 or lpp:lpp1167 or lpp:lpp0585.
- dGTP + Uridine <-> H+ + UMP + dGDP in the cytosol. dGTP:uridine 5'-phosphotransferase (EC 2.7.1.48), encoded by lph:LPV_2130 or lpp:lpp1167 or lpp:lpp0585.
- GTP + Uridine <-> GDP + H+ + UMP in the cytosol. GTP:uridine 5'-phosphotransferase (EC 2.7.1.48), encoded by lph:LPV_2130 or lpp:lpp1167 or lpp:lpp0585.
- UTP + Uridine <-> UDP + H+ + UMP in the cytosol. UTP:uridine 5'-phosphotransferase (EC 2.7.1.48), encoded by lph:LPV_2130 or lpp:lpp1167 or lpp:lpp0585.
- Uridine + dCTP <-> H+ + UMP + dCDP in the cytosol. dCTP:uridine 5'-phosphotransferase (EC 2.7.1.48), encoded by lph:LPV_2130 or lpp:lpp1167 or lpp:lpp0585.
- Uridine + TTP <-> H+ + UMP + dTDP in the cytosol. dTTP:uridine 5'-phosphotransferase (EC 2.7.1.48), encoded by lph:LPV_2130 or lpp:lpp1167 or lpp:lpp0585.
- ATP + Uridine <-> ADP + H+ + UMP in the cytosol. ATP:uridine 5'-phosphotransferase (EC 2.7.1.48), encoded by lph:LPV_2130 or lpp:lpp1167 or lpp:lpp0585.
- dATP + Uridine <-> H+ + UMP + dADP in the cytosol. dATP:uridine 5'-phosphotransferase (EC 2.7.1.48), encoded by lph:LPV_2130 or lpp:lpp1167 or lpp:lpp0585.
- dATP + Cytidine <-> CMP + H+ + dADP in the cytosol. dATP:cytidine 5'-phosphotransferase (EC 2.7.1.48), encoded by lph:LPV_2130 or lpp:lpp1167 or lpp:lpp0585.
- dTMP + ATP + H+ <-> dTDP + ADP in the cytosol. Thymidylate Kinase (EC 2.7.4.12, 2.7.4.13, 2.7.4.9), encoded by lpn:lpg1399 or lpp:lpp1354.
- ATP + dTDP <-> TTP + ADP in the cytosol. Dtdp Phosphotransferase (EC 2.7.4.6), encoded by lpp:lpp1505.
- TTP + Cytidine <-> CMP + H+ + dTDP in the cytosol. dTTP:cytidine 5'-phosphotransferase (EC 2.7.1.48), encoded by lph:LPV_2130 or lpp:lpp1167 or lpp:lpp0585.
- dTDP + H2O -> Phosphate + 2 H+ + dTMP in the cytosol. Dtdp Phosphohydrolase (EC 3.6.1.5, 3.6.1.6), encoded by lpa:lpa_01464 or lpu:LPE509_02235.
- H2O + dTMP -> Thymidine + Phosphate in the cytosol. 5'-nucleotidase (dTMP) (EC 3.1.3.35, 3.1.3.5), encoded by lpp:lpp1245 or lpp:lpp2731 or bana:BARAN1_0251 or mdv:C5Q96_06450 or pcay:FRD00_28655.
- Thymidine + ATP <-> dTMP + ADP + H+ in the cytosol. ATP:thymidine 5'-phosphotransferase (EC 2.7.1.21), encoded by lph:LPV_0751.
- H2O + TTP -> Phosphate + H+ + dTDP in the cytosol. NUCLEOSIDE-TRIPHOSPHATASE-RXN (EC 3.6.1.15, 3.6.1.39, 3.6.1.5), encoded by lpa:lpa_01464 or lpu:LPE509_02235.
- ATP + H+ + dCMP <-> dCDP + ADP in the cytosol. Cytidylate Kinase (EC 2.7.4.14, 2.7.4.25), encoded by lph:LPV_1537.
- CDP + trdrd <-> H2O + dCDP + trdox in the cytosol. 2'-Deoxycytidine diphosphate:oxidized-thioredoxin 2'-oxidoreductase (EC 1.17.4.1), encoded by lpp:lpp1738 or lpp:lpp1739.
- ATP + dCDP <-> ADP + dCTP in the cytosol. Dcdp Phosphotransferase (EC 2.7.4.6), encoded by lpp:lpp1505.
- dCTP + H2O + H+ <-> dUTP + NH3 in the cytosol. Dctp Deaminase (EC 3.5.4.13), encoded by lpn:lpg2956.
- H2O + dUTP -> dUMP + PPi + 2 H+ in the cytosol. Dutp Pyrophosphatase (EC 3.6.1.19, 3.6.1.23), encoded by cst:CLOST_0588 or pbq:C3V37_07720 or lph:LPV_2809 or lph:LPV_2812.
- ATP + H+ + dUMP <-> dUDP + ADP in the cytosol. ATP:dUMP phosphotransferase (EC 2.7.4.4, 2.7.4.9), encoded by lpn:lpg1399 or lpp:lpp1354.
- UDP + trdrd <-> H2O + dUDP + trdox in the cytosol. 2'-Deoxyuridine 5'-diphosphate:oxidized-thioredoxin (EC 1.17.4.1), encoded by lpp:lpp1738 or lpp:lpp1739.
- ATP + dUDP <-> ADP + dUTP in the cytosol. Dudp Phosphotransferase (EC 2.7.4.6), encoded by lpp:lpp1505.
- dUTP + Cytidine <-> CMP + H+ + dUDP in the cytosol. dUTP:cytidine 5'-phosphotransferase (EC 2.7.1.48), encoded by lph:LPV_2130 or lpp:lpp1167 or lpp:lpp0585.
- trdox + NADPH + H+ <-> trdrd + NADP in the cytosol. Thioredoxin Reductase (Nadph) (EC 1.6.4.5, 1.8.1.9), encoded by tfa:BW733_11380 or chw:A2J15_004335 or hlc:CHINAEXTREME10590 or hdl:HALDL1_09755 or ipo:Ilyop_2474 or mmin:MMIN_38450 or lpp:lpp1731.
- H2O + dUMP -> Deoxyuridine + Phosphate in the cytosol. 5'-Nucleotidase (Dump) (EC 3.1.3.5), encoded by lpp:lpp1245 or lpp:lpp2731 or bana:BARAN1_0251 or mdv:C5Q96_06450 or pcay:FRD00_28655.
- Phosphate + Deoxyuridine <-> deoxyribose-1-phosphate + Uracil in the cytosol. deoxyuridine:orthophosphate 2-deoxy-D-ribosyltransferase (EC 2.4.2.1, 2.4.2.23, 2.4.2.3), encoded by lph:LPV_1533.
- Uracil + ribose-5-phosphate <-> Pseudouridine 5'-phosphate + H2O in the cytosol. 5-ribosyluracil 5-phosphate synthetase (EC 3.2.-.-, 4.2.1.70), encoded by lpp:lpp1903.
- H2O + H+ + Deoxycytidine <-> NH3 + Deoxyuridine in the cytosol. Deoxycytidine aminohydrolase (EC 3.5.4.14, 3.5.4.5), encoded by lph:LPV_1554.
- ATP + Deoxyuridine <-> ADP + H+ + dUMP in the cytosol. ATP:deoxyuridine 5'-phosphotransferase (EC 2.7.1.21), encoded by lph:LPV_0751.
- 5-10-Methylenetetrahydrofolate + dUMP -> dTMP + Dihydrofolate in the cytosol. 5,10-Methylenetetrahydrofolate:dUMP C-methyltransferase (EC 2.1.1.45), encoded by lpp:lpp2927.
- dCTP + Cytidine <-> CMP + H+ + dCDP in the cytosol. dCTP:cytidine 5'-phosphotransferase (EC 2.7.1.48), encoded by lph:LPV_2130 or lpp:lpp1167 or lpp:lpp0585.
- dGTP + Cytidine <-> CMP + H+ + dGDP in the cytosol. dGTP:cytidine 5'-phosphotransferase (EC 2.7.1.48), encoded by lph:LPV_2130 or lpp:lpp1167 or lpp:lpp0585.
- H2O + H+ + Cytidine <-> NH3 + Uridine in the cytosol. Cytidine Deaminase (EC 3.5.4.5), encoded by lph:LPV_1554.
- H2CO3 + H2O + 2 ATP + L-Glutamine -> Carbamoylphosphate + 2 ADP + Phosphate + L-Glutamate + 2 H+ in the cytosol. CARBPSYN-RXN (EC 6.3.5.5), encoded by cmp:Cha6605_4744 or lpp:lpp2005 or lpo:LPO_2901 or haxi:HAALTHF_04080n.
- L-Aspartate + Carbamoylphosphate -> N-Carbamoyl-L-aspartate + Phosphate + H+ in the cytosol. ASPCARBTRANS-RXN (EC 2.1.3.2), encoded by lpp:lpp0638.
- H+ + N-Carbamoyl-L-aspartate <-> H2O + S-Dihydroorotate in the cytosol. Dihydroorotase (EC 3.5.2.3), encoded by lph:LPV_3350.
- S-Dihydroorotate + NAD <-> Orotate + NADH + H+ in the cytosol. (S)-Dihydroorotate:Nad+ Oxidoreductase (EC 1.3.1.14, 1.3.3.2), encoded by psyt:DSAG12_00285 or iag:Igag_1404.
- Chinone + S-Dihydroorotate <-> Quinol + Orotate in the cytosol. (S)-dihydroorotate:quinone oxidoreductase (EC 1.3.5.2), encoded by lph:LPV_2093.
- Orotidylic acid + PPi + H+ <-> PRPP + Orotate in the cytosol. OPRT (EC 2.4.2.10), encoded by lpn:lpg1204.
- dCMP + H2O -> Deoxycytidine + Phosphate in the cytosol. 5'-Nucleotidase (Dcmp) (EC 3.1.3.-, 3.1.3.5), encoded by lpp:lpp1245 or lpp:lpp2731 or bana:BARAN1_0251 or mdv:C5Q96_06450 or pcay:FRD00_28655.
- H2O + CMP -> Cytidine + Phosphate in the cytosol. Cytidine-5'-Monophosphate Phosphohydrolase (EC 3.1.3.5, 3.1.3.91), encoded by lpp:lpp1245 or lpp:lpp2731 or bana:BARAN1_0251 or mdv:C5Q96_06450 or pcay:FRD00_28655.
- UTP + Cytidine <-> UDP + CMP + H+ in the cytosol. UTP:cytidine 5'-phosphotransferase (EC 2.7.1.48), encoded by lph:LPV_2130 or lpp:lpp1167 or lpp:lpp0585.
- ATP + Cytidine <-> ADP + CMP + H+ in the cytosol. ATP:cytidine 5'-phosphotransferase (EC 2.7.1.-, 2.7.1.213, 2.7.1.48), encoded by lph:LPV_2130 or lpp:lpp1167 or lpp:lpp0585.
- GTP + Cytidine <-> GDP + CMP + H+ in the cytosol. GTP:cytidine 5'-phosphotransferase (EC 2.7.1.-, 2.7.1.48), encoded by lph:LPV_2130 or lpp:lpp1167 or lpp:lpp0585.
- ATP + CMP + H+ <-> CDP + ADP in the cytosol. Cytidylate Kinase (EC 2.7.4.14, 2.7.4.25), encoded by lph:LPV_1537.
- ATP + CDP <-> ADP + CTP in the cytosol. ATP:CDP phosphotransferase (EC 2.7.4.6), encoded by lpp:lpp1505.
- CTP + H2O + H+ <-> NH3 + UTP in the cytosol. CTP aminohydrolase (EC 3.5.4.13), encoded by lpn:lpg2956.
- H2O + ATP + L-Glutamine + UTP -> ADP + Phosphate + L-Glutamate + CTP + 2 H+ in the cytosol. CTP synthase (EC 6.3.4.2), encoded by lpn:lpg1181 or hhm:BN341_18130.
- CTP + H2O -> CMP + PPi + 2 H+ in the cytosol. Ctp Diphosphohydrolase (Diphosphate-Forming) (EC 3.6.1.-, 3.6.1.65, 3.6.1.8), encoded by pen:PSEEN1365.
- H2O + CTP -> Phosphate + H+ + CDP in the cytosol. CTP diphosphohydrolase (EC 3.6.1.15, 3.6.1.5), encoded by lpa:lpa_01464 or lpu:LPE509_02235.
- H2O + CDP -> Phosphate + CMP + 2 H+ in the cytosol. Cdp Phosphohydrolase (EC 3.6.1.5, 3.6.1.6), encoded by lpa:lpa_01464 or lpu:LPE509_02235.
- ATP + NH3 + UTP -> ADP + Phosphate + CTP + 2 H+ in the cytosol. Utp:Ammonia Ligase (Adp-Forming) (EC 6.3.4.2), encoded by lpn:lpg1181 or hhm:BN341_18130.
- H2O + UTP -> PPi + 2 H+ + UMP in the cytosol. Uridine triphosphate pyrophosphohydrolase (EC 3.6.1.19, 3.6.1.8), encoded by pen:PSEEN1365.
- ATP + UDP <-> ADP + UTP in the cytosol. ATP:UDP phosphotransferase (EC 2.7.4.6), encoded by lpp:lpp1505.
- H2O + UTP -> Phosphate + UDP + H+ in the cytosol. NUCLEOSIDE-TRIPHOSPHATASE-RXN (EC 3.6.1.15, 3.6.1.39, 3.6.1.5), encoded by lpa:lpa_01464 or lpu:LPE509_02235.
- Hydracrylic acid + NADP <-> NADPH + H+ + 3-Oxopropanoate in the cytosol. 3-Hydroxypropionate:Nadp+ Oxidoreductase (EC 1.1.1.-, 1.1.1.298), encoded by std:SPPN_09720 or lne:FZC33_01165 or lpu:LPE509_02935.
- 2'-Deoxy-5-hydroxymethylcytidine-5'-diphosphate + ATP <-> 2'-Deoxy-5-hydroxymethylcytidine-5'-triphosphate + ADP in the cytosol. Atp:2'-Deoxy-5-Hydroxymethylcytidine-5'-Diphosphate Phosphotransferase (EC 2.7.4.6), encoded by lpp:lpp1505.
- H2O + CMP <-> Cytosine + alpha-D-Ribose 5-phosphate in the cytosol. Cytidine-5'-Monophosphate Phosphoribohydrolase (EC 3.2.2.10), encoded by mej:Q7A_599.
- UDP + H2O -> UMP + Phosphate + 2 H+ in the cytosol. Udp Phosphohydrolase (EC 3.6.1.5, 3.6.1.6), encoded by lpa:lpa_01464 or lpu:LPE509_02235.
- H+ + Orotidylic acid -> CO2 + UMP in the cytosol. ODCase (EC 4.1.1.23), encoded by lph:LPV_1542.

Genes: lpo:LPO_2315, lpn:lpg2243, lpn:lpg2956, tfa:BW733_11380, chw:A2J15_004335, hlc:CHINAEXTREME10590, hdl:HALDL1_09755, ipo:Ilyop_2474, mmin:MMIN_38450, lpp:lpp1731, lpn:lpg1181, hhm:BN341_18130, pen:PSEEN1365, cst:CLOST_0588, pbq:C3V37_07720, lph:LPV_2809, lph:LPV_2812, lpn:lpg1399, lpp:lpp1354, cmp:Cha6605_4744, lpp:lpp2005, lpo:LPO_2901, haxi:HAALTHF_04080n, lpp:lpp1245, lpp:lpp2731, bana:BARAN1_0251, mdv:C5Q96_06450, pcay:FRD00_28655, lph:LPV_1537, lpp:lpp1677, lph:LPV_1533, std:SPPN_09720, lne:FZC33_01165, lpu:LPE509_02935, lph:LPV_1554, lpp:lpp1903, lpp:lpp1738, lpp:lpp1739, psyt:DSAG12_00285, iag:Igag_1404, lpp:lpp1505, lph:LPV_2093, lpp:lpp0638, lpn:lpg1204, lph:LPV_2130, lpp:lpp1167, lpp:lpp0585, lph:LPV_0751, mej:Q7A_599, lpa:lpa_01464, lpu:LPE509_02235, lpp:lpp2927, lph:LPV_3350, lph:LPV_1542